Organism: Prevotella pallens ATCC 700821
Category: Metabolite Pathway / Metabolic
Propagated by homology from SMP0002108

## Description
2-O-α-Mannosyl-D-glycerate (MG; also named as Alpha-Mannosylglycerate) is an organic compound that will affect the osmosis in hyperthermophilic archaea and bacteria. In E.coli, 2-O-α-mannosyl-D-glycerate PTS permease (mngA) import MG into cell, and then phosphorylate MG to 2-O-(6-phospho-α-mannosyl)-D-glycerate by phosphocarrier protein HPr. 2-O-(6-phospho-α-mannosyl)-D-glycerate is converted to glyceric acid as well as mannose 6-phosphate by alpha-mannosidase mngB. Finally, glyceric acid is catalyzed to 2-Phospho-D-glyceric acid with ATP as energy source by Glycerate kinase 2. E.coli can't use MG as osmotic stress protection, but it can use MG as a carbon source.

Pathway: 2-O-alpha-Mannosyl-D-glycerate Degradation (SMP0487502, PW510915)